One subsystem of output_orthofinder_from_UTI89 (PaulineGHG/aucomana), a genome-scale metabolic model of an organism or community that the file does not name: 3 reactions and 7 genes.

1. acetyl-CoA acetyltransferase
   2 acetyl-CoA <=> coenzyme A + acetoacetyl-CoA  (cytosol)
   Genes: (LF82_3647) or (LF82_0186) or (LF82_0613) or (LF82_0618)

2. putative enzyme
   (S)-3-hydroxybutanoyl-CoA + NAD+ <=> acetoacetyl-CoA + NADH + H+  (cytosol)
   Genes: (LF82_0619) or (LF82_0614)

3. (S)-3-hydroxybutanoyl-CoA dehydrogenase
   (S)-3-hydroxybutanoyl-CoA <=> H2O + crotonyl-CoA  (cytosol)
   Genes: LF82_709

Subsystem: pyruvate fermentation to butanol II (engineered)